Vitamin A metabolism in Delftia acidovorans CCUG 274B
Subsystem of AGORA2 Delftia acidovorans CCUG 274B, a genome-scale metabolic model of Delftia acidovorans CCUG 274B, version 2.01. It holds 7 reactions and 16 genes.

1. Beta-Carotene Dioxygenase, EC 1.13.11.63, 1.14.99.36
   beta-carotene + O2 -> 2 All-trans-Retinal  (cytosol)
   Genes: HMPREF9701_RS24975

2. Retinal Dehydrogenase, EC 1.2.1.36
   H2O + NAD+ + All-trans-Retinal -> 2 H+ + NADH + all-trans-retinoate  (cytosol)
   Genes: WP_016446784.1

3. Retinol Dehydrogenase (All-Trans), EC 1.1.1.1, 1.1.1.105
   NAD+ + All-trans-Retinol <-> H+ + NADH + All-trans-Retinal  (cytosol)
   Genes: HMPREF9701_RS20380 or WP_016450258.1 or WP_012203153.1 or WP_034400218.1 or HMPREF9701_RS30485 or WP_017404918.1 or HMPREF9701_RS07550 or HMPREF9701_RS01940 or HMPREF9701_RS26720

4. Retinol Isomerase (11-Cis), EC 5.2.1.7
   All-trans-Retinol <-> 11-cis-retinol  (cytosol)
   Genes: WP_016447713.1

5. Long-Chain-Alcohol O-Fatty-Acyltransferase, EC 2.3.1.75, 2.3.1.76, 2.3.1.135
   Palmitoyl-CoA (n-C16:0CoA) + 11-cis-retinol <-> 11-Cis-Retinyl-Palmitate + CoA  (cytosol)
   Genes: WP_016449528.1 or HMPREF9701_RS19395 or HMPREF9701_RS14920 or WP_016450078.1

6. Acyl-CoA:retinol O-acyltransferase
   Acyl coenzyme A + All-trans-Retinol <-> Retinyl Ester + CoA + H+  (cytosol)
   Genes: WP_016450078.1 or HMPREF9701_RS14920 or WP_016449528.1 or HMPREF9701_RS19395

7. retinal:NAD+ oxidoreductase
   9-cis-Retinal + H2O + NAD+ <-> 9-cis-retinoate + 2 H+ + NADH  (cytosol)
   Genes: WP_016446784.1

Genes: HMPREF9701_RS24975, WP_016449528.1, HMPREF9701_RS19395, HMPREF9701_RS14920, WP_016450078.1, WP_016446784.1, HMPREF9701_RS20380, WP_016450258.1, WP_012203153.1, WP_034400218.1, HMPREF9701_RS30485, WP_017404918.1, HMPREF9701_RS07550, HMPREF9701_RS01940, HMPREF9701_RS26720, WP_016447713.1